Bordetella_SEED_model (SystemsBioinformatics/pub-data): Citrate cycle (TCA cycle)
Organism: an organism or community that the file does not name
11 reactions and 13 genes.
The model file names no subsystems; reactions are grouped by the subsystem or pathway that their identifiers have in BiGG, VMH, KEGG or MetaCyc, so a group may be only a fragment of its pathway.

1. S malate NAD plus oxidoreductase (R_rxn00248_c0), EC 1.1.1.299, 1.1.1.37
   NAD + L-Malate <-> H+ + NADH + Oxaloacetate  (cytosol_0)
   Genes: BP2365 or BP2365
   Note: PROTEIN_ASSOCIATION:(BP2365 or BP2365)

2. acetyl CoA oxaloacetate C acetyltransferase thioester hydrolysing (R_rxn00256_c0), EC 2.3.3.1, 2.3.3.16, 2.3.3.3
   H2O + Acetyl-CoA + Oxaloacetate -> H+ + CoA + Citrate  (cytosol_0)
   Genes: (BP1352 or BP2358 or BP0673) or BP0131
   Note: PROTEIN_ASSOCIATION:((BP1352 or BP2358 or BP0673) or BP0131)

3. citrate hydro lyase cis aconitate forming (R_rxn00974_c0), EC 4.2.1.3, 4.2.1.4
   Citrate <-> H2O + cis-Aconitate  (cytosol_0)
   Genes: BP2021 or (BP2014 and BP2014)
   Note: PROTEIN_ASSOCIATION:(BP2021 or (BP2014 and BP2014))

4. isocitrate hydro lyase cis aconitate forming (R_rxn01388_c0), EC 4.2.1.3
   Isocitrate <-> H2O + cis-Aconitate  (cytosol_0)
   Genes: BP2021 or (BP2014 and BP2014)
   Note: PROTEIN_ASSOCIATION:(BP2021 or (BP2014 and BP2014))

5. Succinate CoA ligase ADP forming (R_rxn00285_c0), EC 6.2.1.5
   ATP + CoA + Succinate <-> ADP + Phosphate + Succinyl-CoA  (cytosol_0)
   Genes: BP2541 and BP2540
   Note: PROTEIN_ASSOCIATION:(BP2541 and BP2540)

6. succinyl CoA enzyme N6 dihydrolipoyllysine S succinyltransferase (R_rxn01872_c0), EC 2.3.1.61
   Succinyl-CoA + Dihydrolipoamide <-> CoA + S-Succinyldihydrolipoamide  (cytosol_0)
   Genes: BP1125
   Note: PROTEIN_ASSOCIATION:BP1125

7. R03316 (R_rxn02376_c0), EC 1.2.4.2
   Lipoamide + 3-Carboxy-1-hydroxypropyl-ThPP <-> TPP + S-Succinyldihydrolipoamide  (cytosol_0)
   Genes: BP1124
   Note: PROTEIN_ASSOCIATION:BP1124

8. R00621 (R_rxn00441_c0), EC 1.2.4.2
   H+ + TPP + 2-Oxoglutarate -> CO2 + 3-Carboxy-1-hydroxypropyl-ThPP  (cytosol_0)
   Genes: BP1124
   Note: PROTEIN_ASSOCIATION:BP1124

9. S malate hydro lyase fumarate forming (R_rxn00799_c0), EC 4.2.1.2
   L-Malate <-> H2O + Fumarate  (cytosol_0)
   Genes: BP0248
   Note: PROTEIN_ASSOCIATION:BP0248

10. Isocitrate NADP plus oxidoreductase (R_rxn01387_c0), EC 1.1.1.42
   NADP + Isocitrate <-> H+ + NADPH + Oxalosuccinate  (cytosol_0)
   Genes: BP2488
   Note: PROTEIN_ASSOCIATION:BP2488

11. oxalosuccinate carboxy lyase 2 oxoglutarate forming (R_rxn00199_c0), EC 1.1.1.42, 4.1.1.-
   H+ + Oxalosuccinate -> CO2 + 2-Oxoglutarate  (cytosol_0)
   Genes: BP2488
   Note: PROTEIN_ASSOCIATION:BP2488